KBase model GCF_000014125.1: Reactions with no subsystem (part 2 of 2)
Organism: Clostridium novyi NT
212 reactions and 153 genes.

104. 6-methyl-trans-oct-2-enoyl-ACP:NAD+ oxidoreductase (A-specific), EC 1.3.1.0
   NADH + H+ + 6-methyl-trans-oct-2-enoyl-ACP → NAD + 6-methyl-octanoyl-ACP  (cytosol)

105. 6-methyl-octanoyl-ACP:malonyl-[acyl-carrier-protein] C-acyltransferase (decarboxylating), EC 2.3.1.0
   Malonyl-acyl-carrierprotein- + 6-methyl-octanoyl-ACP → CO2 + ACP + 8-methyl-3-oxo-decanoyl-ACP  (cytosol)
   Genes: NT01CX_RS00275 and fabF [NT01CX_RS00300]

106. 8-methyl-3-oxo-decanoyl-ACP:NADP+ oxidoreductase, EC 1.1.1.0
   NADPH + H+ + 8-methyl-3-oxo-decanoyl-ACP ⇌ NADP + 8-methyl-3-hydroxy-decanoyl-ACP  (cytosol)
   Genes: ymfI [NT01CX_RS09405] and fabG [NT01CX_RS00295]

107. 8-methyl-3-hydroxy-decanoyl-ACP hydro-lyase, EC 4.2.1.0
   8-methyl-3-hydroxy-decanoyl-ACP → H2O + 8-methyl-trans-dec-2-enoyl-ACP  (cytosol)

108. 8-methyl-trans-dec-2-enoyl-ACP:NAD+ oxidoreductase (A-specific), EC 1.3.1.0
   NADH + H+ + 8-methyl-trans-dec-2-enoyl-ACP → NAD + 8-methyl-decanoyl-ACP  (cytosol)

109. 8-methyl-decanoyl-ACP:malonyl-[acyl-carrier-protein] C-acyltransferase (decarboxylating), EC 2.3.1.0
   Malonyl-acyl-carrierprotein- + 8-methyl-decanoyl-ACP → CO2 + ACP + 10-methyl-3-oxo-dodecanoyl-ACP  (cytosol)
   Genes: NT01CX_RS00275 and fabF [NT01CX_RS00300]

110. 10-methyl-3-oxo-dodecanoyl-ACP:NADP+ oxidoreductase, EC 1.1.1.0
   NADPH + H+ + 10-methyl-3-oxo-dodecanoyl-ACP ⇌ NADP + 10-methyl-3-hydroxy-dodecanoyl-ACP  (cytosol)
   Genes: ymfI [NT01CX_RS09405] and fabG [NT01CX_RS00295]

111. 10-methyl-3-hydroxy-dodecanoyl-ACP hydro-lyase, EC 4.2.1.0
   10-methyl-3-hydroxy-dodecanoyl-ACP → H2O + 10-methyl-trans-dodec-2-enoyl-ACP  (cytosol)

112. 10-methyl-trans-dodec-2-enoyl-ACP:NAD+ oxidoreductase (A-specific), EC 1.3.1.0
   NADH + H+ + 10-methyl-trans-dodec-2-enoyl-ACP → NAD + 10-methyl-dodecanoyl-ACP  (cytosol)

113. 10-methyl-dodecanoyl-ACP:malonyl-[acyl-carrier-protein] C-acyltransferase (decarboxylating), EC 2.3.1.0
   Malonyl-acyl-carrierprotein- + 10-methyl-dodecanoyl-ACP → CO2 + ACP + 12-methyl-3-oxo-tetra-decanoyl-ACP  (cytosol)
   Genes: NT01CX_RS00275 and fabF [NT01CX_RS00300]

114. 12-methyl-3-oxo-tetra-decanoyl-ACP:NADP+ oxidoreductase, EC 1.1.1.0
   NADPH + H+ + 12-methyl-3-oxo-tetra-decanoyl-ACP ⇌ NADP + 12-methyl-3-hydroxy-tetra-decanoyl-ACP  (cytosol)
   Genes: ymfI [NT01CX_RS09405] and fabG [NT01CX_RS00295]

115. 12-methyl-3-hydroxy-tetra-decanoyl-ACP hydro-lyase, EC 4.2.1.0
   12-methyl-3-hydroxy-tetra-decanoyl-ACP → H2O + 12-methyl-trans-tetra-dec-2-enoyl-ACP  (cytosol)

116. 12-methyl-trans-tetra-dec-2-enoyl-ACP:NAD+ oxidoreductase (A-specific), EC 1.3.1.0
   NADH + H+ + 12-methyl-trans-tetra-dec-2-enoyl-ACP → NAD + 12-methyl-tetra-decanoyl-ACP  (cytosol)

117. 12-methyl-tetra-decanoyl-ACP:malonyl-[acyl-carrier-protein] C-acyltransferase (decarboxylating), EC 2.3.1.0
   Malonyl-acyl-carrierprotein- + 12-methyl-tetra-decanoyl-ACP → CO2 + ACP + 14-methyl-3-oxo-hexa-decanoyl-ACP  (cytosol)
   Genes: NT01CX_RS00275 and fabF [NT01CX_RS00300]

118. 14-methyl-3-oxo-hexa-decanoyl-ACP:NADP+ oxidoreductase, EC 1.1.1.0
   NADPH + H+ + 14-methyl-3-oxo-hexa-decanoyl-ACP ⇌ NADP + 14-methyl-3-hydroxy-hexa-decanoyl-ACP  (cytosol)
   Genes: ymfI [NT01CX_RS09405] and fabG [NT01CX_RS00295]

119. 14-methyl-3-hydroxy-hexa-decanoyl-ACP hydro-lyase, EC 4.2.1.0
   14-methyl-3-hydroxy-hexa-decanoyl-ACP → H2O + 14-methyl-trans-hexa-dec-2-enoyl-ACP  (cytosol)

120. 14-methyl-trans-hexa-dec-2-enoyl-ACP:NAD+ oxidoreductase (A-specific), EC 1.3.1.0
   NADH + H+ + 14-methyl-trans-hexa-dec-2-enoyl-ACP → NAD + 14-methyl-hexa-decanoyl-ACP  (cytosol)

121. DNA replication
   → DNA replication  (cytosol)
   Genes: priA [NT01CX_RS06755] and NT01CX_RS03435 and NT01CX_RS00790 and scpB [NT01CX_RS05740] and NT01CX_RS07155 and topA [NT01CX_RS06305] and NT01CX_RS05735 and dnaG [NT01CX_RS07885] and ligA [NT01CX_RS09810] and NT01CX_RS07160 and gyrA [NT01CX_RS11885] and gyrB [NT01CX_RS11890] and NT01CX_RS02125 and dnaN [NT01CX_RS11910] and dnaX [NT01CX_RS11715] and NT01CX_RS04275 and NT01CX_RS11395 and holA [NT01CX_RS08025] and dnaA [NT01CX_RS11915] and NT01CX_RS00255 and smc [NT01CX_RS06610] and NT01CX_RS00090 and pcrA [NT01CX_RS09815]

122. aminopeptidase, EC 3.4.13.18
   H2O + gly-asp-L ⇌ Glycine + L-Aspartate  (cytosol)
   Genes: (NT01CX_RS08615 and map [NT01CX_RS01350]) or NT01CX_RS03960 or NT01CX_RS10920

123. Gly-Phe aminopeptidase, EC 3.4.11.2
   H2O + Gly-Phe ⇌ Glycine + L-Phenylalanine  (cytosol)
   Genes: (NT01CX_RS08615 and map [NT01CX_RS01350]) or NT01CX_RS03960 or NT01CX_RS10920

124. aminopeptidase, EC 3.4.13.18
   H2O + L-alanylglycine ⇌ Glycine + L-Alanine  (cytosol)
   Genes: (NT01CX_RS08615 and map [NT01CX_RS01350]) or NT01CX_RS03960 or NT01CX_RS10920

125. Gly-Try aminopeptidase, EC 3.4.11.2
   H2O + Gly-Tyr ⇌ Glycine + L-Tyrosine  (cytosol)
   Genes: (NT01CX_RS08615 and map [NT01CX_RS01350]) or NT01CX_RS03960 or NT01CX_RS10920

126. aminopeptidase, EC 3.4.13.18
   H2O + Gly-Gln ⇌ Glycine + L-Glutamine  (cytosol)
   Genes: (NT01CX_RS08615 and map [NT01CX_RS01350]) or NT01CX_RS03960 or NT01CX_RS10920

127. Gly-Cys aminopeptidase, EC 3.4.11.2
   H2O + Gly-Cys ⇌ Glycine + L-Cysteine  (cytosol)
   Genes: (NT01CX_RS08615 and map [NT01CX_RS01350]) or NT01CX_RS03960 or NT01CX_RS10920

128. methionyl aminopeptidase
   H2O + gly-glu-L ⇌ L-Glutamate + Glycine  (cytosol)
   Genes: (NT01CX_RS08615 and map [NT01CX_RS01350]) or NT01CX_RS03960 or NT01CX_RS10920

129. 10-Formyltetrahydrofolate:L-glutamate ligase (ADP-forming), EC 6.3.2.12, 6.3.2.17
   ATP + L-Glutamate + 10-Formyltetrahydrofolate → ADP + Phosphate + H+ + 10-Formyl-THF-L-glutamate  (cytosol)
   Genes: NT01CX_RS04240

130. methionyl aminopeptidase
   H2O + ala-L-glu-L ⇌ L-Glutamate + L-Alanine  (cytosol)
   Genes: (NT01CX_RS08615 and map [NT01CX_RS01350]) or NT01CX_RS03960 or NT01CX_RS10920

131. Hydrogenobyrinate  <=> Hydrogenobyrinate a,c diamide
   H2O + 2 ATP + 2 L-Glutamine + Hydrogenobyrinate ⇌ 2 ADP + PPi + 2 L-Glutamate + H+ + Hydrogenobyrinate diamide  (cytosol)
   Genes: NT01CX_RS09240

132. methionyl aminopeptidase
   H2O + ala-L-Thr-L ⇌ L-Alanine + L-Threonine  (cytosol)
   Genes: (NT01CX_RS08615 and map [NT01CX_RS01350]) or NT01CX_RS03960 or NT01CX_RS10920

133. aminopeptidase, EC 3.4.13.18
   H2O + Ala-Gln ⇌ L-Alanine + L-Glutamine  (cytosol)
   Genes: (NT01CX_RS08615 and map [NT01CX_RS01350]) or NT01CX_RS03960 or NT01CX_RS10920

134. aminopeptidase, EC 3.4.13.18
   H2O + ala-L-asp-L ⇌ L-Alanine + L-Aspartate  (cytosol)
   Genes: (NT01CX_RS08615 and map [NT01CX_RS01350]) or NT01CX_RS03960 or NT01CX_RS10920

135. aminopeptidase, EC 3.4.13.18
   H2O + Ala-His ⇌ L-Alanine + L-Histidine  (cytosol)
   Genes: (NT01CX_RS08615 and map [NT01CX_RS01350]) or NT01CX_RS03960 or NT01CX_RS10920

136. methionyl aminopeptidase
   H2O + H+ + met-L-ala-L ⇌ L-Alanine + L-Methionine  (cytosol)
   Genes: (NT01CX_RS08615 and map [NT01CX_RS01350]) or NT01CX_RS03960 or NT01CX_RS10920

137. aminopeptidase, EC 3.4.13.18
   H2O + Gly-Met ⇌ Glycine + L-Methionine  (cytosol)
   Genes: (NT01CX_RS08615 and map [NT01CX_RS01350]) or NT01CX_RS03960 or NT01CX_RS10920

138. Gly-Leu aminopeptidase, EC 3.4.11.2
   H2O + Gly-Leu ⇌ Glycine + L-Leucine  (cytosol)
   Genes: (NT01CX_RS08615 and map [NT01CX_RS01350]) or NT01CX_RS03960 or NT01CX_RS10920

139. methionyl aminopeptidase
   H2O + gly-asn-L ⇌ Glycine + L-Asparagine  (cytosol)
   Genes: (NT01CX_RS08615 and map [NT01CX_RS01350]) or NT01CX_RS03960 or NT01CX_RS10920

140. 4-methyl-pentanoyl-ACP:malonyl-[acyl-carrier-protein] C-acyltransferase (decarboxylating), EC 2.3.1.0
   Malonyl-acyl-carrierprotein- + 4-methyl-pentanoyl-ACP → CO2 + ACP + 6-methyl-3-oxo-heptanoyl-ACP  (cytosol)
   Genes: NT01CX_RS00275 and fabF [NT01CX_RS00300]

141. 6-methyl-3-oxo-heptanoyl-ACP:NADP+ oxidoreductase, EC 1.1.1.0
   NADPH + H+ + 6-methyl-3-oxo-heptanoyl-ACP ⇌ NADP + 6-methyl-3-hydroxy-heptanoyl-ACP  (cytosol)
   Genes: ymfI [NT01CX_RS09405] and fabG [NT01CX_RS00295]

142. NAD kinase (dTTP), EC 2.7.1.23
   NAD + TTP ⇌ NADP + H+ + dTDP  (cytosol)
   Genes: NT01CX_RS05510

143. palmitoyl-lipoteichoic acid synthesis (n=24), linked, N-acetylglucosamine substituted, EC 2.7.8.-
   24 UDP-N-acetylglucosamine + Palmitoyllipoteichoic acid (n=24), linked, unsubstituted ⇌ 24 UDP + Palmitoyllipoteichoic acid (n=24), linked, N-acetyl-D-glucosamine  (cytosol)
   Genes: NT01CX_RS10330

144. methionyl aminopeptidase
   H2O + gly-pro-L → Glycine + L-Proline  (cytosol)
   Genes: (NT01CX_RS08615 and map [NT01CX_RS01350]) or NT01CX_RS03960 or NT01CX_RS10920

145. (S)-2-methylbutanoyl-CoA:oxygen 2,3-oxidoreductase, EC 1.3.99.2
   O2 + 2 2-Methylbutyryl-CoA → 2 H2O + 2 Tiglyl-CoA  (cytosol)
   Genes: NT01CX_RS07150 and NT01CX_RS09995

146. 6-methyl-heptanoyl-ACP:malonyl-[acyl-carrier-protein] C-acyltransferase (decarboxylating), EC 2.3.1.0
   Malonyl-acyl-carrierprotein- + 6-methyl-heptanoyl-ACP → CO2 + ACP + 8-methyl-3-oxo-nonanoyl-ACP  (cytosol)
   Genes: NT01CX_RS00275 and fabF [NT01CX_RS00300]

147. 8-methyl-3-oxo-nonanoyl-ACP:NADP+ oxidoreductase, EC 1.1.1.0
   NADPH + H+ + 8-methyl-3-oxo-nonanoyl-ACP ⇌ NADP + 8-methyl-3-hydroxy-nonanoyl-ACP  (cytosol)
   Genes: ymfI [NT01CX_RS09405] and fabG [NT01CX_RS00295]

148. pyruvate ferredoxin oxidoreductase, EC 1.2.7.1
   CO2 + Acetyl-CoA + H+ + Reducedferredoxin ⇌ CoA + Pyruvate + Oxidizedferredoxin  (cytosol)
   Genes: NT01CX_RS08415 or NT01CX_RS08400 or NT01CX_RS08405 or NT01CX_RS08410 or nifJ [NT01CX_RS04855]

149. 2-Acetolactate pyruvate-lyase (carboxylating), EC 2.2.1.6
   TPP + ALCTT ⇌ Pyruvate + 2-Hydroxyethyl-ThPP  (cytosol)
   Genes: ilvB [NT01CX_RS05720]

150. (S)-2-Aceto-2-hydroxybutanoate pyruvate-lyase (carboxylating), EC 2.2.1.6
   2-Oxobutyrate + 2-Hydroxyethyl-ThPP ⇌ TPP + 2-Aceto-2-hydroxybutanoate  (cytosol)
   Genes: ilvB [NT01CX_RS05720]

151. anteisopentadecanoyl-lipoteichoic acid synthesis (n=24), linked, N-acetylglucosamine substituted, EC 2.7.8.-
   24 UDP-N-acetylglucosamine + Anteisopentadecanoyllipoteichoic acid (n=24), linked, unsubstituted ⇌ 24 UDP + Anteisopentadecanoyllipoteichoic acid (n=24), linked, N-acetyl-D-glucosamine  (cytosol)
   Genes: NT01CX_RS10330

152. NCAIR synthetase and NCAIR mutase
   ATP + H2CO3 + AIR → ADP + Phosphate + H+ + 5'-Phosphoribosyl-4-carboxy-5-aminoimidazole  (cytosol)
   Genes: purE [NT01CX_RS07640]

153. 4-amino-5-hydroxymethyl-2-methylpyrimidine synthetase
   H2O + AIR ⇌ 0.5 O2 + Phosphate + H+ + Glycolaldehyde + Toxopyrimidine  (cytosol)
   Genes: thiC [NT01CX_RS08155]

154. Acetyl-CoA:carbon-dioxide ligase (ADP-forming), EC 6.4.1.2
   Acetyl-CoA + Carboxybiotin-carboxyl-carrier protein → Malonyl-CoA + Holo-[carboxylase]  (cytosol)
   Genes: accD [NT01CX_RS00320] and NT01CX_RS00325

155. guanylate kinase (GMP:dATP)
   H+ + dATP + GMP ⇌ GDP + dADP  (cytosol)
   Genes: gmk [NT01CX_RS06770]

156. RNA transcription
   → RNA transcription  (cytosol)
   Genes: rpoB [NT01CX_RS01200] and trmD [NT01CX_RS06575] and rnpA [NT01CX_RS00015] and NT01CX_RS09540 and rnc [NT01CX_RS06625] and NT01CX_RS01385 and rpoC [NT01CX_RS01205] and nusA [NT01CX_RS06240] and rpoD [NT01CX_RS07880]

157. aldehyde dehydrogenase (aminoacetaldehyde, NAD)
   H2O + NAD + Aminoacetaldehyde → NADH + Glycine + 2 H+  (cytosol)
   Genes: NT01CX_RS05665

158. aminopeptidase, EC 3.4.13.18
   H2O + Ala-Leu → L-Alanine + L-Leucine  (cytosol)
   Genes: (NT01CX_RS08615 and map [NT01CX_RS01350]) or NT01CX_RS03960 or NT01CX_RS10920

159. Protein biosynthesis
   → Protein biosynthesis  (cytosol)
   Genes: rplU [NT01CX_RS08100] and rpsC [NT01CX_RS01270] and rpsD [NT01CX_RS01380] and rpsE [NT01CX_RS01325] and asnS [NT01CX_RS01815] and pheS [NT01CX_RS04425] and rplN [NT01CX_RS01290] and NT01CX_RS04235 and rplD [NT01CX_RS01245] and rplI [NT01CX_RS00115] and thrS [NT01CX_RS04390] and gatA [NT01CX_RS09790] and serS [NT01CX_RS11825] and rplF [NT01CX_RS01315] and rplQ [NT01CX_RS01390] and NT01CX_RS01305 and fmt [NT01CX_RS06745] and rpmA [NT01CX_RS08090] and rplO [NT01CX_RS01335] and rpsP [NT01CX_RS06590] and rpsK [NT01CX_RS01375] and rpmE [NT01CX_RS10390] and rplM [NT01CX_RS01415] and rplB [NT01CX_RS01255] and rplW [NT01CX_RS01250] and rpmD [NT01CX_RS01330] and rplC [NT01CX_RS01240] and rplE [NT01CX_RS01300] and tyrS [NT01CX_RS02465] and rpsH [NT01CX_RS01310] and rplJ [NT01CX_RS01190] and rpsG [NT01CX_RS01220] and rpsM [NT01CX_RS01370] and rpmF [NT01CX_RS06640] and rpmJ [NT01CX_RS01365] and hisS [NT01CX_RS04825] and tilS [NT01CX_RS00855] and rpmH [NT01CX_RS00010] and rplL [NT01CX_RS01195] and rpsJ [NT01CX_RS01235] and rpmC [NT01CX_RS01280] and rpsU [NT01CX_RS07950] and alaS [NT01CX_RS06925] and rplS [NT01CX_RS06570] and aspS [NT01CX_RS04830] and rpsR [NT01CX_RS00095] and rpsO [NT01CX_RS06205] and gatB [NT01CX_RS09785] and rpsF [NT01CX_RS00085] and rpsS [NT01CX_RS01260] and rplV [NT01CX_RS01265] and pheT [NT01CX_RS04430] and trpS [NT01CX_RS02420] and rpsQ [NT01CX_RS01285] and lysS [NT01CX_RS00895] and rpsD [NT01CX_RS07225] and rpmG [NT01CX_RS01165] and rpsT [NT01CX_RS08020] and rplP [NT01CX_RS01275] and cysS [NT01CX_RS01125] and gltX [NT01CX_RS03690] and rpmI [NT01CX_RS04400] and rpsL [NT01CX_RS01215] and rplA [NT01CX_RS01185] and argS [NT01CX_RS03560] and ileS [NT01CX_RS10850] and rpmB [NT01CX_RS06700] and metG [NT01CX_RS11105] and gatC [NT01CX_RS09795] and leuS [NT01CX_RS02500] and rpsI [NT01CX_RS01420] and rplT [NT01CX_RS04405] and rpsB [NT01CX_RS06295] and rplR [NT01CX_RS01320] and rplX [NT01CX_RS01295]

160. 12-methyl-tridecanoyl-ACP:malonyl-[acyl-carrier-protein] C-acyltransferase (decarboxylating), EC 2.3.1.0
   Malonyl-acyl-carrierprotein- + 12-methyl-tridecanoyl-ACP → CO2 + ACP + 14-methyl-3-oxo-pentadecanoyl-ACP  (cytosol)
   Genes: NT01CX_RS00275 and fabF [NT01CX_RS00300]

161. 14-methyl-3-oxo-pentadecanoyl-ACP:NADP+ oxidoreductase, EC 1.1.1.0
   NADPH + H+ + 14-methyl-3-oxo-pentadecanoyl-ACP ⇌ NADP + 14-methyl-3-hydroxy-pentadecanoyl-ACP  (cytosol)
   Genes: ymfI [NT01CX_RS09405] and fabG [NT01CX_RS00295]

162. 2-Acetolactate methylmutase, EC 5.4.99.3
   ALCTT ⇌ 2-Oxo-3-hydroxyisovalerate  (cytosol)
   Genes: ilvC [NT01CX_RS05715]

163. 3-Oxooctodecanoyl-ACP:malonyl-[acyl-carrier-protein] C-acyltransferase (decarboxylating), EC 2.3.1.0
   hexadecanoyl-acp + Malonyl-acyl-carrierprotein- → CO2 + ACP + 3-Oxooctodecanoyl-ACP  (cytosol)
   Genes: NT01CX_RS00275 and fabF [NT01CX_RS00300]

164. 3-Hydroxyoctodecanoyl-ACP:NADP+ oxidoreductase, EC 1.1.1.0
   NADPH + H+ + 3-Oxooctodecanoyl-ACP ⇌ NADP + 3-Hydroxyoctodecanoyl-ACP  (cytosol)
   Genes: ymfI [NT01CX_RS09405] and fabG [NT01CX_RS00295]

165. isopentadecanoyl-lipoteichoic acid synthesis (n=24), linked, N-acetylglucosamine substituted, EC 2.7.8.-
   24 UDP-N-acetylglucosamine + Isopentadecanoyllipoteichoic acid (n=24), linked, unsubstituted ⇌ 24 UDP + Isopentadecanoyllipoteichoic acid (n=24), linked, N-acetyl-D-glucosamine  (cytosol)
   Genes: NT01CX_RS10330

166. rxn04132
   H2O + 5-Hydroxyisourate → CO2 + H+ + (R)-Allantoin  (cytosol)

167. D-mannose-6-phosphate aldose-ketose-isomerase, EC 5.3.1.8
   D-mannose-6-phosphate ⇌ D-fructose-6-phosphate  (cytosol)
   Genes: NT01CX_RS07495 and NT01CX_RS03565

168. D-glucose-6-phosphate aldose-ketose-isomerase, EC 5.3.1.9
   D-glucose-6-phosphate ⇌ D-fructose-6-phosphate  (cytosol)
   Genes: NT01CX_RS09845

169. glycerol-3-phosphate: acyl-coa acyltransferase (16:0), EC 2.3.1.15
   H+ + Glycerol-3-phosphate + Palmitoyl-CoA → CoA + 1-hexadecanoyl-sn-glycerol 3-phosphate  (cytosol)
   Genes: plsX [NT01CX_RS06635]

170. palmitoyl-1-acylglycerol-3-phosphate O-acyltransferase, EC 2.3.1.51
   Palmitoyl-CoA + 1-hexadecanoyl-sn-glycerol 3-phosphate → CoA + 1,2-dihexadecanoyl-sn-glycerol 3-phosphate  (cytosol)
   Genes: NT01CX_RS08385 and NT01CX_RS02610

171. isohexadecanoyl-lipoteichoic acid synthesis (n=24), linked, N-acetylglucosamine substituted, EC 2.7.8.-
   24 UDP-N-acetylglucosamine + Isohexadecanoyllipoteichoic acid (n=24), linked, unsubstituted ⇌ 24 UDP + Isohexadecanoyllipoteichoic acid (n=24), linked, N-acetyl-D-glucosamine  (cytosol)
   Genes: NT01CX_RS10330

172. 1,4-alpha-glucan-branching enzyme
   Phosphate + Glycogen ⇌ Glucose-1-phosphate + glycogen(n-1)  (cytosol)
   Genes: NT01CX_RS00525 or NT01CX_RS01865

173. rxn04133
   H2O + 5-Hydroxyisourate → CO2 + H+ + Allantoin  (cytosol)

174. 8-methyl-nonanoyl-ACP:malonyl-[acyl-carrier-protein] C-acyltransferase (decarboxylating), EC 2.3.1.0
   Malonyl-acyl-carrierprotein- + 8-methyl-nonanoyl-ACP → CO2 + ACP + 10-methyl-3-oxo-undecanoyl-ACP  (cytosol)
   Genes: NT01CX_RS00275 and fabF [NT01CX_RS00300]

175. 10-methyl-3-oxo-undecanoyl-ACP:NADP+ oxidoreductase, EC 1.1.1.0
   NADPH + H+ + 10-methyl-3-oxo-undecanoyl-ACP ⇌ NADP + 10-methyl-3-hydroxy-undecanoyl-ACP  (cytosol)
   Genes: ymfI [NT01CX_RS09405] and fabG [NT01CX_RS00295]

176. hydrogen peroxide reductase (thioredoxin), EC 1.11.1.-
   H2O2 + trdrd → 2 H2O + trdox  (cytosol)
   Genes: NT01CX_RS07050 and trxA [NT01CX_RS01455]

177. myristoyl-lipoteichoic acid synthesis (n=24), linked, N-acetylglucosamine substituted, EC 2.7.8.-
   24 UDP-N-acetylglucosamine + Myristoyllipoteichoic acid (n=24), linked, unsubstituted ⇌ 24 UDP + Myristoyllipoteichoic acid (n=24), linked, N-acetyl-D-glucosamine  (cytosol)
   Genes: NT01CX_RS10330

178. protein-dithiol:NADP+ oxidoreductase, EC 1.8.1.8
   NADP + Protein dithiol ⇌ NADPH + H+ + Protein disulfide  (cytosol)
   Genes: NT01CX_RS10365

179. 2-Methylpropanoyl-CoA:oxygen 2,3-oxidoreductase, EC 1.3.99.2
   O2 + 2 Isobutyryl-CoA → 2 H2O + 2 Methacrylyl-CoA  (cytosol)
   Genes: NT01CX_RS07150 and NT01CX_RS09995

180. isotetradecanoyl-lipoteichoic acid synthesis (n=24), linked, N-acetylglucosamine substituted, EC 2.7.8.-
   24 UDP-N-acetylglucosamine + Isotetradecanoyllipoteichoic acid (n=24), linked, unsubstituted ⇌ 24 UDP + Isotetradecanoyllipoteichoic acid (n=24), linked, N-acetyl-D-glucosamine  (cytosol)
   Genes: NT01CX_RS10330

181. 10-methyl-undecanoyl-ACP:malonyl-[acyl-carrier-protein] C-acyltransferase (decarboxylating), EC 2.3.1.0
   Malonyl-acyl-carrierprotein- + 10-methyl-undecanoyl-ACP → CO2 + ACP + 12-methyl-3-oxo-tridecanoyl-ACP  (cytosol)
   Genes: NT01CX_RS00275 and fabF [NT01CX_RS00300]

182. 12-methyl-3-oxo-tridecanoyl-ACP:NADP+ oxidoreductase, EC 1.1.1.0
   NADPH + H+ + 12-methyl-3-oxo-tridecanoyl-ACP ⇌ NADP + 12-methyl-3-hydroxy-tridecanoyl-ACP  (cytosol)
   Genes: ymfI [NT01CX_RS09405] and fabG [NT01CX_RS00295]

183. TECA4S
   H2O + 30 UDP-glucose + 30 UDP-N-acetyl-D-galactosamine → 30 UDP + 30 H+ + 30 UMP + tcam  (cytosol)

184. stearoyl-UDP-glucosyltransferase (monoglucosyl)
   UDP-glucose + 1,2-Diacyl-sn-glycerol dioctadecanoyl → UDP + Monoglucosyl-1,2 distearoylglycerol  (cytosol)

185. stearoyl-UDP-glucosyltransferase (diglucosyl)
   UDP-glucose + Monoglucosyl-1,2 distearoylglycerol → UDP + Diglucosyl-1,2 distearoylglycerol  (cytosol)

186. stearoyl-lipoteichoic acid synthesis (n=24), linked, unsubstituted, EC 2.7.8.12
   24 CDPglycerol + Diglucosyl-1,2 distearoylglycerol → 24 CMP + 24 H+ + Stearoyllipoteichoic acid (n=24), linked, unsubstituted  (cytosol)

187. stearoyl-lipoteichoic acid synthesis (n=24), linked, N-acetylglucosamine substituted, EC 2.7.8.-
   24 UDP-N-acetylglucosamine + Stearoyllipoteichoic acid (n=24), linked, unsubstituted ⇌ 24 UDP + Stearoyllipoteichoic acid (n=24), linked, N-acetyl-D-glucosamine  (cytosol)
   Genes: NT01CX_RS10330

188. stearoyl-lipoteichoic acid synthesis (n=24), unlinked, D-alanine substituted
   24 ATP + 24 D-Alanine + Stearoyllipoteichoic acid (n=24), linked, unsubstituted → 24 PPi + 24 AMP + 48 H+ + Stearoyllipoteichoic acid (n=24), linked, D-alanine substituted  (cytosol)

189. stearoyl-lipoteichoic acid synthesis (n=24), linked, glucose substituted, EC 2.4.1.52
   24 UDP-glucose + Stearoyllipoteichoic acid (n=24), linked, unsubstituted → 24 UDP + Stearoyllipoteichoic acid (n=24), linked, glucose substituted  (cytosol)

190. CDP-glycerol:poly(glycerophosphate) glycerophosphotransferase, EC 2.7.8.12
   45 CDPglycerol + N-Acetyl-beta-D-mannosaminyl-1,4-N-acetyl-D- glucosaminyldiphosphoundecaprenol → 45 CMP + 45 H+ + Prenol-45n teichoic acid  (cytosol)

191. Poly(glycerol-phosphate) alpha-glucosyltransferase, EC 2.4.1.52
   45 UDP-glucose + Prenol-45n teichoic acid → 45 UDP + Prenol-45n teichoic acid-glucose substituted  (cytosol)

192. D-alanine-poly(phosphoribitol) ligase, EC 6.1.1.13
   45 ATP + 45 D-Alanine + Prenol-45n teichoic acid → 45 PPi + 45 AMP + 90 H+ + Prenol-45n teichoic acid-alanine substituted  (cytosol)

193. anteisoheptadecanoyl-UDP-glucosyltransferase (monoglucosyl)
   UDP-glucose + 1,2-Dianteisoheptadecanoyl-sn-glycerol → UDP + Monoglucosyl-1,2 dianteisoheptadecanoylglycerol  (cytosol)

194. anteisoheptadecanoyl-UDP-glucosyltransferase (diglucosyl)
   UDP-glucose + Monoglucosyl-1,2 dianteisoheptadecanoylglycerol → UDP + Diglucosyl-1,2 dianteisoheptadecanoylglycerol  (cytosol)

195. anteisoheptadecanoyl-lipoteichoic acid synthesis (n=24), linked, unsubstituted, EC 2.7.8.12
   24 CDPglycerol + Diglucosyl-1,2 dianteisoheptadecanoylglycerol → 24 CMP + 24 H+ + Anteisoheptadecanoyllipoteichoic acid (n=24), linked, unsubstituted  (cytosol)

196. anteisoheptadecanoyl-lipoteichoic acid synthesis (n=24), linked, N-acetylglucosamine substituted, EC 2.7.8.-
   24 UDP-N-acetylglucosamine + Anteisoheptadecanoyllipoteichoic acid (n=24), linked, unsubstituted ⇌ 24 UDP + Anteisoheptadecanoyllipoteichoic acid (n=24), linked, N-acetyl-D-glucosamine  (cytosol)
   Genes: NT01CX_RS10330

197. anteisoheptadecanoyl-lipoteichoic acid synthesis (n=24), unlinked, D-alanine substituted
   24 ATP + 24 D-Alanine + Anteisoheptadecanoyllipoteichoic acid (n=24), linked, unsubstituted → 24 PPi + 24 AMP + 48 H+ + Anteisoheptadecanoyllipoteichoic acid (n=24), linked, D-alanine substituted  (cytosol)

198. anteisoheptadecanoyl-lipoteichoic acid synthesis (n=24), linked, glucose substituted, EC 2.4.1.52
   24 UDP-glucose + Anteisoheptadecanoyllipoteichoic acid (n=24), linked, unsubstituted → 24 UDP + Anteisoheptadecanoyllipoteichoic acid (n=24), linked, glucose substituted  (cytosol)

199. isoheptadecanoyl-UDP-glucosyltransferase (monoglucosyl)
   UDP-glucose + 1,2-Diisoheptadecanoyl-sn-glycerol → UDP + Monoglucosyl-1,2 diisoheptadecanoylglycerol  (cytosol)

200. isoheptadecanoyl-UDP-glucosyltransferase (diglucosyl)
   UDP-glucose + Monoglucosyl-1,2 diisoheptadecanoylglycerol → UDP + Diglucosyl-1,2 diisoheptadecanoylglycerol  (cytosol)

201. isoheptadecanoyl-lipoteichoic acid synthesis (n=24), linked, unsubstituted, EC 2.7.8.12
   24 CDPglycerol + Diglucosyl-1,2 diisoheptadecanoylglycerol → 24 CMP + 24 H+ + Isoheptadecanoyllipoteichoic acid (n=24), linked, unsubstituted  (cytosol)

202. isoheptadecanoyl-lipoteichoic acid synthesis (n=24), linked, N-acetylglucosamine substituted, EC 2.7.8.-
   24 UDP-N-acetylglucosamine + Isoheptadecanoyllipoteichoic acid (n=24), linked, unsubstituted ⇌ 24 UDP + Isoheptadecanoyllipoteichoic acid (n=24), linked, N-acetyl-D-glucosamine  (cytosol)
   Genes: NT01CX_RS10330

203. isoheptadecanoyl-lipoteichoic acid synthesis (n=24), unlinked, D-alanine substituted
   24 ATP + 24 D-Alanine + Isoheptadecanoyllipoteichoic acid (n=24), linked, unsubstituted → 24 PPi + 24 AMP + 48 H+ + Isoheptadecanoyllipoteichoic acid (n=24), linked, D-alanine substituted  (cytosol)

204. isoheptadecanoyl-lipoteichoic acid synthesis (n=24), linked, glucose substituted, EC 2.4.1.52
   24 UDP-glucose + Isoheptadecanoyllipoteichoic acid (n=24), linked, unsubstituted → 24 UDP + Isoheptadecanoyllipoteichoic acid (n=24), linked, glucose substituted  (cytosol)

205. Adenosine 3',5'-bisphosphate 3'-phosphohydrolase, EC 3.1.3.7
   H2O + Adenosine 3-5-bisphosphate → Phosphate + AMP  (cytosol)

206. 2-octaprenyl-6-methoxyphenol hydroxylase
   O2 + 2-Octaprenyl-6-methoxyphenol → H2O + 2-Octaprenyl-6-methoxy-1,4-benzoquinone  (cytosol)

207. menaquinone biosynthesis protein-related, EC 2.5.1.64, 4.1.1.71, 4.1.3.-
   2-Oxoglutarate + H+ + Isochorismate → CO2 + Pyruvate + SHCHC  (cytosol)

208. glycine:NAD+ oxidoreductase (deaminating), EC 1.4.1.1, 1.4.1.10
   NADH + NH3 + Glyoxalate + H+ → H2O + NAD + Glycine  (cytosol)

209. rxn12008, EC 2.5.1.-
   Isopentenyldiphosphate + all-trans-Heptaprenyl diphosphate → PPi + H+ + Farnesylfarnesylgeraniol  (cytosol)

210. 2-octaprenylphenol hydroxylase
   O2 + 2 2-Octaprenylphenol → 2 2-Octaprenyl-6-hydroxyphenol  (cytosol)

211. Spermidine synthase
   S-Adenosyl-L-methionine + Putrescine → CO2 + 5-Methylthioadenosine + Spermidine  (cytosol)

212. S-Adenosyl-L-methionine hydrolase, EC 3.3.1.2
   H+ + 5-Methylthioadenosine + L-Homoserine → H2O + S-Adenosyl-L-methionine  (cytosol)